A KEGG organism pathway
Organism: Actinomyces sp. oral taxon 414 (Prokaryotes > Bacteria > Actinomycetota > Actinomyces)
Genes are placed on KEGG's reference pathway by orthology. The organism may not use every step.

Reaction sequence 1
Step 1: 2-Oxoglutarate + Enzyme N6-(lipoyl)lysine => [Dihydrolipoyllysine-residue succinyltransferase] S-succinyldihydrolipoyllysine. 2-Oxoglutarate + Thiamin diphosphate <=> 3-Carboxy-1-hydroxypropyl-ThPP + CO2 (R00621, EC 1.2.4.2). Catalysed by multifunctional 2-oxoglutarate metabolism enzyme: kgd (AM609_09600). Then: 3-Carboxy-1-hydroxypropyl-ThPP + Enzyme N6-(lipoyl)lysine <=> [Dihydrolipoyllysine-residue succinyltransferase] S-succinyldihydrolipoyllysine + Thiamin diphosphate (R03316, EC 1.2.4.2). Catalysed by multifunctional 2-oxoglutarate metabolism enzyme: kgd. Alternatively: 2-Oxoglutarate + Enzyme N6-(lipoyl)lysine <=> [Dihydrolipoyllysine-residue succinyltransferase] S-succinyldihydrolipoyllysine + CO2 (R01700, EC 1.2.4.2). Catalysed by multifunctional 2-oxoglutarate metabolism enzyme: kgd.
Step 2: [Dihydrolipoyllysine-residue succinyltransferase] S-succinyldihydrolipoyllysine <=> Succinyl-CoA + Enzyme N6-(dihydrolipoyl)lysine. Succinyl-CoA + Enzyme N6-(dihydrolipoyl)lysine <=> CoA + [Dihydrolipoyllysine-residue succinyltransferase] S-succinyldihydrolipoyllysine (R02570, EC 2.3.1.61). Catalysed by multifunctional 2-oxoglutarate metabolism enzyme: kgd.
Step 3: Enzyme N6-(dihydrolipoyl)lysine <=> Enzyme N6-(lipoyl)lysine. Enzyme N6-(dihydrolipoyl)lysine + NAD+ <=> Enzyme N6-(lipoyl)lysine + NADH + H+ (R07618, EC 1.8.1.4). Catalysed by dihydrolipoyl dehydrogenase: AM609_07300.
Step 4: Succinyl-CoA <=> Succinate. ATP + Succinate + CoA <=> ADP + Orthophosphate + Succinyl-CoA (R00405, EC 6.2.1.5). Catalysed by succinyl-CoA synthetase alpha subunit: AM609_09200; succinyl-CoA synthetase beta subunit: AM609_09205.
Step 5: Succinate <=> Fumarate. Quinone + Succinate <=> Hydroquinone + Fumarate (R02164, EC 1.3.5.1). Catalysed by succinate dehydrogenase flavoprotein subunit: sdhA (AM609_02220), sdhA (AM609_10665); succinate dehydrogenase iron-sulfur subunit: AM609_02225, AM609_10670; succinate dehydrogenase cytochrome b subunit: AM609_10660.
Step 6: Fumarate <=> (S)-Malate. (S)-Malate <=> Fumarate + H2O (R01082, EC 4.2.1.2). Catalysed by fumarate hydratase, class II: fumC (AM609_08875).
Step 7: (S)-Malate <=> Oxaloacetate. (S)-Malate + NAD+ <=> Oxaloacetate + NADH + H+ (R00342, EC 1.1.1.37). Catalysed by malate dehydrogenase: AM609_09175.

Reaction sequence 2
Step 1: Pyruvate + Thiamin diphosphate => 2-(alpha-Hydroxyethyl)thiamine diphosphate. Pyruvate + Thiamin diphosphate <=> 2-(alpha-Hydroxyethyl)thiamine diphosphate + CO2 (R00014, EC 1.2.4.1). Catalysed by pyruvate dehydrogenase E1 component: AM609_07500.
Step 2: 2-(alpha-Hydroxyethyl)thiamine diphosphate + Enzyme N6-(lipoyl)lysine <=> [Dihydrolipoyllysine-residue acetyltransferase] S-acetyldihydrolipoyllysine + Thiamin diphosphate (R03270, EC 1.2.4.1). Catalysed by pyruvate dehydrogenase E1 component: AM609_07500.
Step 3: [Dihydrolipoyllysine-residue acetyltransferase] S-acetyldihydrolipoyllysine <=> Acetyl-CoA + Enzyme N6-(dihydrolipoyl)lysine. Acetyl-CoA + Enzyme N6-(dihydrolipoyl)lysine <=> CoA + [Dihydrolipoyllysine-residue acetyltransferase] S-acetyldihydrolipoyllysine (R02569, EC 2.3.1.12). Catalysed by pyruvate dehydrogenase E2 component (dihydrolipoyllysine-residue acetyltransferase): AM609_07305.
- Alternative to steps 1-3: Pyruvate => Acetyl-CoA. Pyruvate + CoA + NAD+ <=> Acetyl-CoA + CO2 + NADH + H+ (R00209, EC 1.2.1.104). Catalysed by pyruvate dehydrogenase E1 component: AM609_07500; dihydrolipoyl dehydrogenase: AM609_07300; pyruvate dehydrogenase E2 component (dihydrolipoyllysine-residue acetyltransferase): AM609_07305.
Step 4: Enzyme N6-(dihydrolipoyl)lysine <=> Enzyme N6-(lipoyl)lysine. Reaction R07618 (AM609_07300), as in step 3 of reaction sequence 1.

Reaction sequence 3 (genes listed for only part of it)
Step 1: Acetyl-CoA + Oxaloacetate <=> Citrate. Reaction R00351. No gene is listed for this step.
Step 2: Citrate <=> Isocitrate. Citrate <=> cis-Aconitate + H2O (R01325, EC 4.2.1.3). Catalysed by aconitate hydratase A / 2-methylisocitrate dehydratase: acnA (AM609_05655). Then: Isocitrate <=> cis-Aconitate + H2O (R01900, EC 4.2.1.3). Catalysed by aconitate hydratase A / 2-methylisocitrate dehydratase: acnA. Alternatively: Citrate <=> Isocitrate (R01324, EC 4.2.1.3). Catalysed by aconitate hydratase A / 2-methylisocitrate dehydratase: acnA.
Step 3: Isocitrate => 2-Oxoglutarate. Isocitrate + NADP+ <=> Oxalosuccinate + NADPH + H+ (R01899, EC 1.1.1.42). Catalysed by isocitrate dehydrogenase: AM609_09660. Then: Oxalosuccinate <=> 2-Oxoglutarate + CO2 (R00268, EC 1.1.1.42). Catalysed by isocitrate dehydrogenase: AM609_09660. Alternatively: Isocitrate + NADP+ <=> 2-Oxoglutarate + CO2 + NADPH + H+ (R00267, EC 1.1.1.42). Catalysed by isocitrate dehydrogenase: AM609_09660.
Step 4: 2-Oxoglutarate + Enzyme N6-(lipoyl)lysine => [Dihydrolipoyllysine-residue succinyltransferase] S-succinyldihydrolipoyllysine. Reaction R00621 (kgd), as in step 1 of reaction sequence 1. Then: Reaction R03316 (kgd), as in step 1 of reaction sequence 1. Alternatively: Reaction R01700 (kgd), as in step 1 of reaction sequence 1.
Step 5: [Dihydrolipoyllysine-residue succinyltransferase] S-succinyldihydrolipoyllysine <=> Succinyl-CoA + Enzyme N6-(dihydrolipoyl)lysine. Reaction R02570 (kgd), as in step 2 of reaction sequence 1.
Step 6: Enzyme N6-(dihydrolipoyl)lysine <=> Enzyme N6-(lipoyl)lysine. Reaction R07618 (AM609_07300), as in step 3 of reaction sequence 1.
Step 7: Succinyl-CoA <=> Succinate. Reaction R00405 (AM609_09200, AM609_09205), as in step 4 of reaction sequence 1.
Step 8: Succinate <=> Fumarate. Reaction R02164 (sdhA, AM609_02225, AM609_10670, AM609_10660), as in step 5 of reaction sequence 1.
Step 9: Fumarate <=> (S)-Malate. Reaction R01082 (fumC), as in step 6 of reaction sequence 1.
Step 10: (S)-Malate <=> Oxaloacetate. Reaction R00342 (AM609_09175), as in step 7 of reaction sequence 1.

Further reactions
- Oxaloacetate => Phosphoenolpyruvate. GTP + Oxaloacetate <=> GDP + Phosphoenolpyruvate + CO2 (R00431, EC 4.1.1.32). Catalysed by phosphoenolpyruvate carboxykinase (GTP): AM609_01030, AM609_04365.
- Oxaloacetate => Phosphoenolpyruvate. ITP + Oxaloacetate <=> IDP + Phosphoenolpyruvate + CO2 (R00726, EC 4.1.1.32). Catalysed by phosphoenolpyruvate carboxykinase (GTP): AM609_01030, AM609_04365.

Other genes on the map
- AM609_02215: cytochrome

Name of this pathway: Citrate cycle (TCA cycle) - Actinomyces sp. oral taxon 414
KEGG pathway acq00020
Class: Metabolism > Carbohydrate metabolism

The citrate cycle (TCA cycle, Krebs cycle) is an important aerobic pathway for the final steps of the oxidation of carbohydrates and fatty acids. The cycle starts with acetyl-CoA, the activated form of acetate, derived from glycolysis and pyruvate oxidation for carbohydrates and from beta oxidation of fatty acids. The two-carbon acetyl group in acetyl-CoA is transferred to the four-carbon compound of oxaloacetate to form the six-carbon compound of citrate. In a series of reactions two carbons in citrate are oxidized to CO2 and the reaction pathway supplies NADH for use in the oxidative phosphorylation and other metabolic processes. The pathway also supplies important precursor metabolites including 2-oxoglutarate. At the end of the cycle the remaining four-carbon part is transformed back to oxaloacetate. According to the genome sequence data, many organisms seem to lack genes for the full cycle, but contain genes for specific segments.

Modules complete in this genome
- Citrate cycle, second carbon oxidation, 2-oxoglutarate => oxaloacetate (M00011)
- Pyruvate oxidation, pyruvate => acetyl-CoA (M00307)
